One subsystem of MIT1002-GEM (C-CoMP-STC/GEM-mit1002), a genome-scale metabolic model of an organism or community that the file does not name: 13 reactions and 14 genes.
The model file names no subsystems; reactions are grouped by the subsystem or pathway that their identifiers have in BiGG, VMH, KEGG or MetaCyc, so a group may be only a fragment of its pathway.

- H2O + Phosphoenolpyruvate + D-Arabinose5-phosphate => Phosphate + 3-Deoxy-D-manno-octulosonate8-phosphate in the cytosol. phosphoenolpyruvate:D-arabinose-5-phosphate C-(1-carboxyvinyl)transferase (phosphate-hydrolysing, 2-carboxy-2-oxoethyl-forming) (EC 2.5.1.55, 4.1.2.16), encoded by kdsA [WP_014949022.1].
- H2O + 3-Deoxy-D-manno-octulosonate8-phosphate => Phosphate + KDO in the cytosol. 3-Deoxy-D-manno-octulosonate-8-phosphate 8-phosphohydrolase (EC 3.1.3.45), encoded by kdsC [WP_049586167.1].
- CTP + KDO => PPi + H+ + CMP-KDO in the cytosol. CTP:3-deoxy-D-manno-octulosonate cytidylyltransferase (EC 2.7.7.38), encoded by kdsB [WP_014976528.1].
- CMP-KDO + KDO-lipid IV(A) <=> CMP + H+ + kdo2-lipid iva in the cytosol. CMP-3-deoxy-D-manno-oct-2-ulosonate:(KDO)-lipid IVA 3-deoxy-D-manno-oct-2-ulosonate transferase (EC 2.4.99.13), encoded by G_WP_049588567.1 [WP_049588567.1].
- kdo2-lipid iva + Dodecanoyl-ACP => Lauroyl-KDO2-lipid IV(A) + ACP in the cytosol. Endotoxin Synthesis (lauroyl transferase) (EC 2.3.1.-, 2.3.1.241), encoded by lpxL [WP_014950254.1] or lpxL [WP_014950254.1].
- CMP-KDO + Lipid IV(A) <=> CMP + H+ + KDO-lipid IV(A) in the cytosol. CMP-3-deoxy-D-manno-oct-2-ulosonate:lipid IVA 3-deoxy-D-manno-oct-2-ulosonate transferase (EC 2.4.99.12), encoded by G_WP_049588567.1 [WP_049588567.1].
- ATP + KDO-lipid IV(A) <=> ADP + H+ + 4-O-Phospho-alpha-Kdo-(2->6)-lipid IVA in the cytosol. ATP:(KDO)-lipid IVA 3-deoxy-alpha-D-manno-oct-2-ulopyranose 4-phosphotransferase (EC 2.7.1.166), encoded by G_WP_014977890.1 [WP_014977890.1].
- UDP-N-acetylglucosamine + HMA => UDP-3-O-(beta-hydroxymyristoyl)-N-acetylglucosamine + ACP in the cytosol. (R)-3-Hydroxytetradecanoly-[acyl-carrier-protein]:UDP-N-acetyl-glucosamine 3-O-(3-hydroxytetradecanoyl)transferase (EC 2.3.1.129), encoded by acpP [WP_012518211.1] and lpxA [WP_015066413.1].
- H2O + UDP-3-O-(beta-hydroxymyristoyl)-N-acetylglucosamine <=> Acetate + UDP-3-O-(beta-hydroxymyristoyl)-D-glucosamine in the cytosol. UDP-3-O-[(3R)-3-hydroxymyristoyl]-N-acetylglucosamine amidohydrolase (EC 3.5.1.108), encoded by lpxC [WP_049586065.1].
- UDP-3-O-(beta-hydroxymyristoyl)-D-glucosamine + HMA => H+ + UDP-2,3-bis(3-hydroxytetradecanoyl)glucosamine + ACP in the cytosol. (3R)-3-hydroxymyristoyl-[acyl-carrier protein]:UDP-3-O-[(3R)-3-hydroxymyristoyl]-alpha-D-glucosamine N-acetyltransferase (EC 2.3.1.191), encoded by lpxD [WP_014979776.1].
- UDP-2,3-bis(3-hydroxytetradecanoyl)glucosamine + Lipid X <=> UDP + Lipid A disaccharide in the cytosol. UDP-2,3-bis(3-hydroxytetradecanoyl)glucosamine:2,3-bis-(3-hydroxytetradecanoyl)-alpha-D-glucosaminyl-1-phosphate 2,3-bis(3-hydroxytetradecanoyl)-glucosaminyltransferase (EC 2.4.1.182), encoded by lpxB [WP_049585987.1].
- ATP + Lipid A disaccharide => ADP + H+ + Lipid IV(A) in the cytosol. ATP:2,3,2',3'-tetrakis(3-hydroxytetradecanoyl)-D-glucosaminyl-beta-D-1,6-glucosaminyl-alpha-phosphate 4-O'-phosphotransferase (EC 2.7.1.130), encoded by G_WP_049587853.1 [WP_049587853.1].
- H2O + UDP-2,3-bis(3-hydroxytetradecanoyl)glucosamine => 2 H+ + UMP + Lipid X in the cytosol. UDP-2,3-bis[(3R)-3-hydroxymyristoyl]-alpha-D-glucosamine 2,3-bis[(3R)-3-hydroxymyristoyl]-beta-D-glucosaminyl 1-phosphate phosphohydrolase (EC 3.6.1.54), encoded by G_WP_014979808.1 [WP_014979808.1] and lpxH [WP_049586877.1].

Genes: G_WP_049587853.1, kdsA, kdsC, lpxB, lpxD, lpxC, kdsB, lpxL, G_WP_049588567.1, acpP, lpxA, G_WP_014979808.1, lpxH, G_WP_014977890.1

Subsystem: Lipopolysaccharide biosynthesis